Cardiolipin Biosynthesis CL(i-12:0/i-18:0/a-25:0/a-25:0)[rac] (SMP0462098)

Organism: Homo sapiens
Category: Metabolite Pathway / Metabolic

Summary:
Cardiolipin (CL) is an important component of the inner mitochondrial membrane where it constitutes about 20% of the total lipid composition. It is essential for the optimal function of numerous enzymes that are involved in mitochondrial energy metabolism (Wikipedia). Cardiolipin biosynthesis occurs mainly in the mitochondria, but there also exists an alternative synthesis route for CDP-diacylglycerol that takes place in the endoplasmic reticulum. This second route may supplement this pathway. All membrane-localized enzymes are coloured dark green in the image. First, dihydroxyacetone phosphate (or glycerone phosphate) from glycolysis is used by the cytosolic enzyme glycerol-3-phosphate dehydrogenase [NAD(+)] to synthesize sn-glycerol 3-phosphate. Second, the mitochondrial outer membrane enzyme glycerol-3-phosphate acyltransferase esterifies an acyl-group to the sn-1 position of sn-glycerol 3-phosphate to form 1-acyl-sn-glycerol 3-phosphate (lysophosphatidic acid or LPA). Third, the enzyme 1-acyl-sn-glycerol-3-phosphate acyltransferase converts LPA into phosphatidic acid (PA or 1,2-diacyl-sn-glycerol 3-phosphate) by esterifying an acyl-group to the sn-2 position of the glycerol backbone. PA is then transferred to the inner mitochondrial membrane to continue cardiolipin synthesis. Fourth, magnesium-dependent phosphatidate cytidylyltransferase catalyzes the conversion of PA into CDP-diacylglycerol. Fifth, CDP-diacylglycerol--glycerol-3-phosphate 3-phosphatidyltransferase synthesizes phosphatidylglycerophosphate (PGP). Sixth, phosphatidylglycerophosphatase and protein-tyrosine phosphatase dephosphorylates PGP to form phosphatidylglycerol (PG). Last, cardiolipin synthase catalyzes the synthesis of cardiolipin by transferring a phosphatidyl group from a second CDP-diacylglycerol to PG. It requires a divalent metal cation cofactor.

Proteins:
Glycerol-3-phosphate dehydrogenase [NAD(+)], cytoplasmic (GPD1, P21695); 1-Acyl-sn-glycerol-3-phosphate acyltransferase epsilon (AGPAT5, Q9NUQ2); Phosphatidate cytidylyltransferase 2 (CDS2, O95674); CDP-diacylglycerol--glycerol-3-phosphate 3-phosphatidyltransferase, mitochondrial (PGS1, Q32NB8); Phosphatidylglycerophosphatase and protein-tyrosine phosphatase 1 (PTPMT1, Q8WUK0); Cardiolipin synthase (CRLS1, Q9UJA2); Glycerol-3-phosphate acyltransferase

Genes in the diagram:
GPAM

Metabolites:
CDP-DG(a-25:0/a-25:0); CDP-DG(i-12:0/i-18:0); Coenzyme A; Cytidine monophosphate; Cytidine triphosphate; Dihydroxyacetone phosphate; Glycerol 3-phosphate; Hydrogen Ion; Isododecanoyl-CoA; Isooctadecanoyl-CoA; LysoPA(i-12:0/0:0); NAD; NADH; PA(i-12:0/i-18:0); PG(16:0/16:0); PGP(i-12:0/i-18:0); Phosphate; Pyrophosphate; Water

Reactions among these elements:
1. Dihydroxyacetone phosphate + NADH => Glycerol 3-phosphate + NAD; catalyst: Glycerol-3-phosphate dehydrogenase [NAD(+)], cytoplasmic (GPD1)
2. Isododecanoyl-CoA + Glycerol 3-phosphate => Coenzyme A + LysoPA(i-12:0/0:0); catalyst: Glycerol-3-phosphate acyltransferase (GPAM)
3. LysoPA(i-12:0/0:0) + Isooctadecanoyl-CoA => PA(i-12:0/i-18:0) + Coenzyme A; catalyst: 1-Acyl-sn-glycerol-3-phosphate acyltransferase epsilon (AGPAT5)
4. Cytidine triphosphate + PA(i-12:0/i-18:0) => Pyrophosphate + CDP-DG(i-12:0/i-18:0); catalyst: Phosphatidate cytidylyltransferase 2 (CDS2)
5. CDP-DG(i-12:0/i-18:0) + Glycerol 3-phosphate => PGP(i-12:0/i-18:0) + Cytidine monophosphate; catalyst: CDP-diacylglycerol--glycerol-3-phosphate 3-phosphatidyltransferase, mitochondrial (PGS1)

References:
PMID 16678169, PMID 21173190, PMID 22409430, PMID 16460752, PMID 24549054, PMID 7772607, PMID 14702039, PMID 17974005